One subsystem of Model Exported from COBRA Toolbox (emilpaulitz/PCM), a genome-scale metabolic model of an organism or community that the file does not name: 16 reactions and 9 genes.

1. CBP synthase, EC 6.3.5.5
   H2O, water + 2 Adenosine 5-triphosphate + Glutamine + Bicarbonate => 2 Adenosine 5-diphosphate + Orthophosphate + Glutamate + 2 H+, proton + Carbamoyl phosphate  (chloroplast)
   Genes: ATShahdara_1G36660 and ATShahdara_3G36900

2. ATP:N-acetyl-L-glutamate 5-phosphotransferase (reversible), EC 2.7.2.8
   Adenosine 5-diphosphate + N-Acetyl-L-glutamate 5-phosphate => Adenosine 5-triphosphate + H+, proton + N-Acetyl-L-glutamate  (chloroplast)
   Genes: ATShahdara_3G53150

3. Gln synthetase, EC 6.3.1.2
   Adenosine 5-triphosphate + Glutamate + Ammonia => Adenosine 5-diphosphate + Orthophosphate + Glutamine + H+, proton  (chloroplast)
   Genes: ATShahdara_5G35900

4. acetyl-CoA:L-glutamate N-acetyltransferase
   [FA0705] CoA 2:0 [Acetyl coenzyme A] + Glutamate + H+, proton => N-Acetyl-L-glutamate + CoA  (chloroplast)
   Genes: ATShahdara_4G44610

5. acetyl-CoA:L-glutamate N-acetyltransferase (reversible)
   N-Acetyl-L-glutamate + CoA => [FA0705] CoA 2:0 [Acetyl coenzyme A] + Glutamate + H+, proton  (chloroplast)
   Genes: ATShahdara_4G44610

6. N2-Acetyl-L-ornithine:L-glutamate N-acetyltransferase, EC 2.3.1.35
   Glutamate + H+, proton + N-Acetylornithine => L-Ornithine + N-Acetyl-L-glutamate  (chloroplast)

7. Carbamoyl-phosphate:L-ornithine carbamoyltransferase, EC 2.1.3.3
   L-Ornithine + Carbamoyl phosphate => Orthophosphate + L-Citrulline  (chloroplast)
   Genes: ATShahdara_1G67520

8. Carbamoyl-phosphate:L-ornithine carbamoyltransferase (reversible), EC 2.1.3.3
   Orthophosphate + L-Citrulline => L-Ornithine + Carbamoyl phosphate  (chloroplast)
   Genes: ATShahdara_1G67520

9. L-Citrulline:L-aspartate ligase (AMP-forming), EC 6.3.4.5
   Adenosine 5-triphosphate + Aspartate + L-Citrulline => Adenosine 5-monophosphate + Diphosphate, Pyrophosphate + N-(L-Arginino)succinate  (chloroplast)
   Genes: ATShahdara_4G31750

10. 2-(Nomega-L-arginino)succinate arginine-lyase (fumarate-forming), EC 4.3.2.1
   N-(L-Arginino)succinate => L-Arginine + 2 H+, proton + Fumarate  (chloroplast)
   Genes: ATShahdara_5G19190

11. 2-(Nomega-L-arginino)succinate arginine-lyase (fumarate-forming) (reversible), EC 4.3.2.1
   L-Arginine + 2 H+, proton + Fumarate => N-(L-Arginino)succinate  (chloroplast)
   Genes: ATShahdara_5G19190

12. N2-Acetyl-L-ornithine:2-oxoglutarate aminotransferase, EC 2.6.1.11
   alpha-Ketoglutarate, 2-Oxoglutarate + H+, proton + N-Acetylornithine => Glutamate + N-Acetyl-L-glutamate 5-semialdehyde  (chloroplast)
   Genes: ATShahdara_1G72580

13. N2-Acetyl-L-ornithine:2-oxoglutarate aminotransferase (reversible), EC 2.6.1.11
   Glutamate + N-Acetyl-L-glutamate 5-semialdehyde => alpha-Ketoglutarate, 2-Oxoglutarate + H+, proton + N-Acetylornithine  (chloroplast)
   Genes: ATShahdara_1G72580

14. ATP:N-acetyl-L-glutamate 5-phosphotransferase, EC 2.7.2.8
   Adenosine 5-triphosphate + H+, proton + N-Acetyl-L-glutamate => Adenosine 5-diphosphate + N-Acetyl-L-glutamate 5-phosphate  (chloroplast)
   Genes: ATShahdara_3G53150

15. N-acetyl-L-glutamate-5-semialdehyde:NADP+ 5-oxidoreductase (phosphrylating) (reversible), EC 1.2.1.38
   NADPH + N-Acetyl-L-glutamate 5-phosphate => NADP+ + Orthophosphate + H+, proton + N-Acetyl-L-glutamate 5-semialdehyde  (chloroplast)

16. N-acetyl-L-glutamate-5-semialdehyde:NADP+ 5-oxidoreductase (phosphrylating), EC 1.2.1.38
   NADP+ + Orthophosphate + H+, proton + N-Acetyl-L-glutamate 5-semialdehyde => NADPH + N-Acetyl-L-glutamate 5-phosphate  (chloroplast)

Genes: ATShahdara_1G36660, ATShahdara_3G36900, ATShahdara_5G35900, ATShahdara_4G44610, ATShahdara_5G19190, ATShahdara_1G67520, ATShahdara_4G31750, ATShahdara_1G72580, ATShahdara_3G53150

Subsystem: MetaCyc:L-arginine biosynthesis II (acetyl cycle)